AGORA2 Helicobacter pylori R046Wa: Alanine and aspartate metabolism
Organism: Helicobacter pylori R046Wa
9 reactions and 9 genes.
Reactions are grouped by the subsystem they have in other AGORA2 strains.

- L-alanine + Water + Nicotinamide adenine dinucleotide => proton + Nicotinamide adenine dinucleotide - reduced + Ammonium + Pyruvate in the cytoplasm. L-alanine dehydrogenase (EC 1.4.1.1), encoded by 1145116.3.1461.peg.
- L-alanine <=> D-alanine in the cytoplasm. Alanine Racemase (EC 5.1.1.1), encoded by 1145116.3.335.peg. Rhea 20252; KEGG R00401; MetaNetX MNXR95693.
- 2 D-alanine + ATP => ADP + D-Alanyl-D-alanine + proton + hydrogenphosphate in the cytoplasm. D-alanine--D-alanine ligase (EC 6.3.2.4), no gene assigned. MetaNetX MNXR614.
- D-alanine + Flavin adenine dinucleotide oxidized + Water => Flavin adenine dinucleotide reduced + Ammonium + Pyruvate in the cytoplasm. D-Amino acid dehydrogenase (EC 1.4.99.1), encoded by OUO_RS04125. MetaNetX MNXR82105.
- N(omega)-(L-Arginino)succinate <=> L-arginine + Fumarate in the cytoplasm. Argininosuccinate Lyase (EC 4.3.2.1), encoded by 1145116.3.195_25.peg. Rhea 24023; KEGG R01086; MetaNetX MNXR95948.
- L-aspartate + ATP + Ammonium => ADP + L-asparagine + proton + hydrogenphosphate in the cytoplasm. L Aspartate ammonia ligase ADP forming, irreversible, encoded by WP_001197178.1.
- L-asparagine + Water => L-aspartate + Ammonium in the cytoplasm. L-Asparagine Amidohydrolase / Cyanoamino Acid Metabolism / Nitrogen Metabolism Ec:3.5.1.1 Ec:3.5.1.38, encoded by 1145116.3.676_15.peg. MetaNetX MNXR81754.
- L-aspartate => Fumarate + Ammonium in the cytoplasm. L-aspartase (EC 4.3.1.1), encoded by OUO_RS05355 or WP_001217512.1. Rhea 16604; KEGG R00490; MetaNetX MNXR96099.
- 2-Oxoglutarate + L-aspartate <=> L-glutamate + Oxaloacetate in the cytoplasm. Aspartate Transaminase (EC 2.6.1.1), encoded by 1145116.3.624.peg. Rhea 21827; KEGG R00355; MetaNetX MNXR96079.